# Nucleotide metabolism - Paenimyroides ceti
KEGG pathway pcet01232
Organism: Paenimyroides ceti (Prokaryotes > Bacteria > Bacteroidota > Paenimyroides)
Derived from the reference map by orthology, which does not show that the pathway is active here.
Only part of this genome's gene assignments is listed here.
Class: Pathway map

Pyrimidine ribonucleotide biosynthesis, UMP => UDP/UTP,CDP/CTP (module M00052, partly present):
Step 1: UMP <=> UDP. ATP + UMP <=> ADP + UDP (R00158, EC 2.7.4.22). Catalysed by uridylate kinase: pyrH (ACKVMI_05330).
Step 2: UDP <=> UTP. Reaction R00156.
Step 3: UTP => CTP. ATP + UTP + Ammonia <=> ADP + Orthophosphate + CTP (R00571, EC 6.3.4.2). Catalysed by CTP synthase: ACKVMI_03005. Alternatively: ATP + UTP + L-Glutamine + H2O <=> ADP + Orthophosphate + CTP + L-Glutamate (R00573, EC 6.3.4.2). Catalysed by CTP synthase: ACKVMI_03005.
Step 4: CTP <=> CDP. Reaction R00570.

Further reactions:
  N6-(1,2-Dicarboxyethyl)-AMP => AMP. N6-(1,2-Dicarboxyethyl)-AMP <=> Fumarate + AMP (R01083, EC 4.3.2.2). Catalysed by adenylosuccinate lyase: purB (ACKVMI_04520).
  Xanthosine 5'-phosphate => GMP. ATP + Xanthosine 5'-phosphate + Ammonia <=> AMP + Diphosphate + GMP (R01230, EC 6.3.5.2). Catalysed by GMP synthase (glutamine-hydrolysing): guaA (ACKVMI_03025).
  Xanthosine 5'-phosphate => GMP. ATP + Xanthosine 5'-phosphate + L-Glutamine + H2O <=> AMP + Diphosphate + GMP + L-Glutamate (R01231, EC 6.3.5.2). Catalysed by GMP synthase (glutamine-hydrolysing): guaA.
  Hypoxanthine => IMP. IMP + Diphosphate <=> Hypoxanthine + 5-Phospho-alpha-D-ribose 1-diphosphate (R01132, EC 2.4.2.8). Catalysed by hypoxanthine phosphoribosyltransferase: hpt (ACKVMI_13400).
  Guanine => GMP. GMP + Diphosphate <=> Guanine + 5-Phospho-alpha-D-ribose 1-diphosphate (R01229, EC 2.4.2.8). Catalysed by hypoxanthine phosphoribosyltransferase: hpt.
  Uracil => UMP. UMP + Diphosphate <=> Uracil + 5-Phospho-alpha-D-ribose 1-diphosphate (R00966, EC 2.4.2.9). Catalysed by uracil phosphoribosyltransferase: upp (ACKVMI_10220).
  Uridine => UMP. ATP + Uridine <=> ADP + UMP (R00964, EC 2.7.1.48). Catalysed by uridine kinase: udk (ACKVMI_12140).
  Uridine => UMP. GTP + Uridine <=> GDP + UMP (R00968, EC 2.7.1.48). Catalysed by uridine kinase: udk.
  Cytidine => CMP. ATP + Cytidine <=> ADP + CMP (R00513, EC 2.7.1.48). Catalysed by uridine kinase: udk.
  Cytidine => CMP. GTP + Cytidine <=> GDP + CMP (R00517, EC 2.7.1.48). Catalysed by uridine kinase: udk.
  Xanthine => Xanthosine 5'-phosphate. Xanthosine 5'-phosphate + Diphosphate <=> Xanthine + 5-Phospho-alpha-D-ribose 1-diphosphate (R02142, EC 2.4.2.8). Catalysed by hypoxanthine phosphoribosyltransferase: hpt.
